One subsystem of Leptolyngbya_sp.O-77 (paromita98/RECONSTRUCTION-OF-GENOME-SCALE-METABOLIC-MODEL), a genome-scale metabolic model of an organism or community that the file does not name: 5 reactions and 2 genes.

1. (S)-malate:NAD+ oxidoreductase (decarboxylating), EC 1.1.1.38
   NAD + L-Malate -> CO2 + Pyruvate + NADH  (cytosol)
   Genes: NZ_AP017367_1_4902224_4903456

2. oxaloacetate carboxy-lyase (pyruvate-forming), EC 1.1.1.38
   H+ + Oxaloacetate -> CO2 + Pyruvate  (cytosol)
   Genes: NZ_AP017367_1_4902224_4903456

3. Acetate:CoA ligase (AMP-forming), EC 6.2.1.1
   ATP + CoA + Acetate -> PPi + H+ + AMP + Acetyl-CoA  (cytosol)
   Genes: NZ_AP017367_1_2776776_2778719

4. ATP:acetate adenylyltransferase, EC 6.2.1.1
   ATP + Acetate -> PPi + Acetyl adenylate  (cytosol)
   Genes: NZ_AP017367_1_2776776_2778719

5. acetyl adenylate:CoA acetyltransferase, EC 6.2.1.1
   CoA + Acetyl adenylate -> H+ + AMP + Acetyl-CoA  (cytosol)
   Genes: NZ_AP017367_1_2776776_2778719

Genes: NZ_AP017367_1_4902224_4903456, NZ_AP017367_1_2776776_2778719

Subsystem: chitin degradation to ethanol